Triacylglycerol metabolism TG(15:0/16:0/25:0) (PW007876)

Organism: Saccharomyces cerevisiae S288C
Source: YMDB

Metabolites
Coenzyme A; CDP; Palmitic acid; Glycerol 3-phosphate; Cytidine triphosphate; Glycerol; cerotic acid; hydron; water; phosphate; PA(16:0/16:1(9Z)); DG(15:0/25:0/0:0); LPA(15:0/0:0); MG(16:0/0:0/0:0); PA(15:0/16:0); TG(15:0/16:0/25:0)